ArabidopsisCoreModel_any_kinetic (ankueken/network_reduction_by_balanced_complexes): pyruvate decarboxylation
Organism: Arabidopsis thaliana
6 reactions and 7 genes.

1. Pyr dehydrogenase, EC 2.2.1.6, 1.2.4.1
   Pyruvate + ThPP, Thiamine pyrophosphate + H+, proton => 2-(alpha-Hydroxyethyl)thiamine diphosphate + CO2, carbon dioxide  (mitochondria)
   Genes: 2* (E1 ALPHA [AT1G59900]) and 2* (MAB1 [AT5G50850])

2. Pyr dehydrogenase, EC 2.2.1.6, 1.2.4.1
   2-(alpha-Hydroxyethyl)thiamine diphosphate + CO2, carbon dioxide => Pyruvate + ThPP, Thiamine pyrophosphate + H+, proton  (mitochondria)
   Genes: 2* (E1 ALPHA [AT1G59900]) and 2* (MAB1 [AT5G50850])

3. Pyr dehydrogenase, EC 1.2.4.1
   ThPP, Thiamine pyrophosphate + Acetyldihydrolipoamide => 2-(alpha-Hydroxyethyl)thiamine diphosphate + Lipoamide  (mitochondria)
   Genes: 2* (E1 ALPHA [AT1G59900]) and 2* (MAB1 [AT5G50850])

4. Pyr dehydrogenase, EC 1.2.4.1
   2-(alpha-Hydroxyethyl)thiamine diphosphate + Lipoamide => ThPP, Thiamine pyrophosphate + Acetyldihydrolipoamide  (mitochondria)
   Genes: 2* (E1 ALPHA [AT1G59900]) and 2* (MAB1 [AT5G50850])

5. DHL acetyltransferase, EC 2.3.1.12
   Acetyldihydrolipoamide + Coenzyme A => Acetyl-Coenzyme A + Dihydrolipoamide  (mitochondria)
   Genes: 3* (LTA3 [AT3G52200] or AT3G13930 or AT1G54220)

6. DHL acetyltransferase, EC 2.3.1.12
   Acetyl-Coenzyme A + Dihydrolipoamide => Acetyldihydrolipoamide + Coenzyme A  (mitochondria)
   Genes: 3* (LTA3 [AT3G52200] or AT3G13930 or AT1G54220)

Genes: 2*, E1 ALPHA, MAB1, 3*, LTA3, AT3G13930, AT1G54220